# De Novo Triacylglycerol Biosynthesis TG(a-21:0/16:0/i-24:0) (SMP0103159, PW104199)

Organism: Mus musculus
Category: Metabolic

## Description
A triglyceride (TG, triacylglycerol, TAG, or triacylglyceride) is an ester derived from glycerol and three fatty acids. Triglycerides are the main constituents of body fat in humans and other animals, as well as vegetable fat. They are also present in the blood to enable the bidirectional transference of adipose fat and blood glucose from the liver, and are a major component of human skin oils (Wikipedia). De novo biosynthesis of triglycerides is also known as the phosphatidic acid pathway, and it is mainly associated with the liver and adipose tissue. All membrane-localized enzymes are coloured dark green in the image. First, dihydroxyacetone phosphate (or glycerone phosphate) from glycolysis is used by the cytosolic enzyme glycerol-3-phosphate dehydrogenase [NAD(+)] to synthesize sn-glycerol 3-phosphate. Second, the mitochondrial outer membrane enzyme glycerol-3-phosphate acyltransferase esterifies an acyl-group to the sn-1 position of sn-glycerol 3-phosphate to form 1-acyl-sn-glycerol 3-phosphate (lysophosphatidic acid or LPA). The next three steps are localized to the endoplasmic reticulum membrane. The enzyme 1-acyl-sn-glycerol-3-phosphate acyltransferase converts LPA into phosphatidic acid (1,2-diacyl-sn-glycerol 3-phosphate) by esterifying an acyl-group to the sn-2 position of the glycerol backbone. Next, magnesium-dependent phosphatidate phosphatase catalyzes the conversion of phosphatidic acid into diacylglycerol. Last, the enzyme diacylglycerol O-acyltransferase synthesizes triacylglycerol from diacylglycerol and a fatty acyl-CoA.

## Steps
1. NADH + Dihydroxyacetone phosphate + Hydrogen Ion => NAD + Glycerol 3-phosphate; catalysed by Glycerol-3-phosphate dehydrogenase [NAD(+)], cytoplasmic (Gpd1)
2. Anteisoheneicosanoyl-CoA + Glycerol 3-phosphate => Coenzyme A + LPA(a-21:0/0:0); catalysed by Glycerol-3-phosphate acyltransferase 1, mitochondrial (Gpam)
3. Transport: LPA(a-21:0/0:0) [Mitochondrial Outer Membrane] => LPA(a-21:0/0:0) [Endoplasmic Reticulum Membrane]
4. Palmityl-CoA + LPA(a-21:0/0:0) => Coenzyme A + PA(a-21:0/16:0); catalysed by 1-acyl-sn-glycerol-3-phosphate acyltransferase beta (Agpat2)
5. Water + PA(a-21:0/16:0) => DG(a-21:0/16:0/0:0) + Phosphate; catalysed by Phosphatidate phosphatase LPIN1 (Lpin1)
6. Isotetracosanoyl-CoA + DG(a-21:0/16:0/0:0) => Coenzyme A + TG(a-21:0/16:0/i-24:0); catalysed by Diacylglycerol O-acyltransferase 1 (Dgat1)

## Linked pathways
Glycolysis via Dihydroxyacetone phosphate

## Proteins
Diacylglycerol O-acyltransferase 1 (Dgat1, Q9Z2A7); Glycerol-3-phosphate acyltransferase 1, mitochondrial (Gpam, Q61586); Phosphatidate phosphatase LPIN1 (Lpin1, Q91ZP3); 1-acyl-sn-glycerol-3-phosphate acyltransferase beta (Agpat2, Q8K3K7); Glycerol-3-phosphate dehydrogenase [NAD(+)], cytoplasmic (Gpd1, P13707)

## Metabolites
Anteisoheneicosanoyl-CoA; Coenzyme A; DG(a-21:0/16:0/0:0); Dihydroxyacetone phosphate; Glycerol 3-phosphate; Hydrogen Ion; Isotetracosanoyl-CoA; LPA(a-21:0/0:0); NAD; NADH; PA(a-21:0/16:0); Palmityl-CoA; Phosphate; TG(a-21:0/16:0/i-24:0); Water